Pathway: Pyrimidine metabolism - Streptomyces sp. S8
KEGG pathway strx00240
Organism: Streptomyces sp. S8 (Prokaryotes > Bacteria > Actinomycetota > Streptomyces)
Projected from a reference pathway through KEGG orthologs, so not all of it need apply to this organism.
Only part of this genome's gene assignments is listed here.
Class: Metabolism > Nucleotide metabolism

Reactions:
L-Glutamine => Carbamoyl phosphate. 2 ATP + L-Glutamine + HCO3- + H2O <=> 2 ADP + Orthophosphate + L-Glutamate + Carbamoyl phosphate (R00575, EC 6.3.5.5). Catalysed by carbamoyl-phosphate synthase large subunit: carB (A6E92_06030), carB (A6E92_27775).
Uracil => UMP. UMP + Diphosphate <=> Uracil + 5-Phospho-alpha-D-ribose 1-diphosphate (R00966, EC 2.4.2.9). Catalysed by pyrimidine operon attenuation protein / uracil phosphoribosyltransferase: A6E92_27750.
Deoxyuridine <=> Uracil. Deoxyuridine + Orthophosphate <=> Uracil + 2-Deoxy-D-ribose 1-phosphate (R02484, EC 2.4.2.4). Catalysed by thymidine phosphorylase: A6E92_10890.
Thymidine <=> Thymine + 2-Deoxy-D-ribose 1-phosphate. Thymidine + Orthophosphate <=> Thymine + 2-Deoxy-D-ribose 1-phosphate (R01570, EC 2.4.2.4). Catalysed by thymidine phosphorylase: A6E92_10890.
CMP <=> CDP. ATP + CMP <=> ADP + CDP (R00512, EC 2.7.4.25). Catalysed by CMP/dCMP kinase: A6E92_26245.
dCMP <=> dCDP. ATP + dCMP <=> ADP + dCDP (R01665, EC 2.7.4.25). Catalysed by CMP/dCMP kinase: A6E92_26245.
